SRR9222050.asm1 (Gibbons-Lab/2021_microbiome_course_data): Arginine and proline metabolism
Organism: an organism or community that the file does not name
27 reactions and 13 genes.
The model file names no subsystems; reactions are grouped by the subsystem or pathway that their identifiers have in BiGG, VMH, KEGG or MetaCyc, so a group may be only a fragment of its pathway.

1. Acetylornithine deacetylase (ACODA), EC 3.5.1.14, 3.5.1.16
   N2-Acetyl-L-ornithine + H2O => Acetate + Ornithine  (cytosol)
   Genes: k141_27_24

2. Ornithine carbamoyltransferase (OCBT), EC 2.1.3.3
   Carbamoyl phosphate + Ornithine <=> L-Citrulline + H+ + Phosphate  (cytosol)
   Genes: k141_14_41

3. Ornithine carbamoyltransferase  catabolic (OCBT2i)
   L-Citrulline + H+ + Phosphate => Carbamoyl phosphate + Ornithine  (cytosol)
   Genes: k141_14_41

4. Ornithine transaminase (ORNTA), EC 2.6.1.13
   2-Oxoglutarate + Ornithine <=> L-Glutamate 5-semialdehyde + L-Glutamate  (cytosol)

5. L-glutamate 5-semialdehyde dehydratase (spontaneous) (G5SADs)
   L-Glutamate 5-semialdehyde => 1-Pyrroline-5-carboxylate + H2O + H+  (cytosol)
   Genes: none (spontaneous)

6. Pyrroline-5-carboxylate reductase (P5CR), EC 1.5.1.2
   1-Pyrroline-5-carboxylate + 2 H+ + NADPH => NADP+ + L-Proline  (cytosol)
   Genes: k141_34_17

7. Pyrroline-5-carboxylate reductase(nadh) (P5CRx), EC 1.5.1.2, 1.5.99.8
   1-Pyrroline-5-carboxylate + 2 H+ + NADH => NAD+ + L-Proline  (cytosol)
   Genes: k141_34_17

8. Glutamate 5-kinase (GLU5K), EC 2.7.2.11
   ATP + L-Glutamate => ADP + L-Glutamate 5-phosphate  (cytosol)
   Genes: k141_34_15 or k141_34_16

9. Glutamate-5-semialdehyde dehydrogenase (G5SD), EC 1.2.1.41
   L-Glutamate 5-phosphate + H+ + NADPH => L-Glutamate 5-semialdehyde + NADP+ + Phosphate  (cytosol)
   Genes: k141_34_16

10. Glutamate 5 semialdehyde dehydrogenase (G5SD2), EC 1.2.1.41
   L-Glutamate 5-phosphate + H+ + NADH => L-Glutamate 5-semialdehyde + NAD+ + Phosphate  (cytosol)
   Genes: k141_34_16

11. Adenosylmethionine decarboxylase (ADMDC), EC 4.1.1.50
   S-Adenosyl-L-methionine + H+ => S-Adenosylmethioninamine + CO2  (cytosol)

12. Spermidine synthase (SPMS), EC 2.5.1.16
   S-Adenosylmethioninamine + Putrescine => 5-Methylthioadenosine + H+ + Spermidine  (cytosol)

13. Methylthioadenosine nucleosidase (MTAN), EC 3.2.2.16, 3.2.2.9
   5-Methylthioadenosine + H2O => 5-Methylthio-D-ribose + Adenine  (cytosol)
   Genes: k141_14_4

14. 5-methylthioribose kinase (MTRK), EC 2.7.1.100
   5-Methylthio-D-ribose + ATP => 5-Methylthio-5-deoxy-D-ribose 1-phosphate + ADP + H+  (cytosol)

15. 5-methylthioribose-1-phosphate isomerase (MTRI), EC 5.3.1.23
   5-Methylthio-5-deoxy-D-ribose 1-phosphate <=> 5-Methylthio-5-deoxy-D-ribulose 1-phosphate  (cytosol)

16. 5-Methylthio-5-deoxy-D-ribulose 1-phosphate dehydratase (MDRPD), EC 4.2.1.109
   5-Methylthio-5-deoxy-D-ribulose 1-phosphate => 2,3-diketo-5-methylthio-1-phosphopentane + H2O  (cytosol)

17. Carbamoyl-phosphate synthase (glutamine-hydrolysing) (CBPS), EC 6.3.5.5
   2 ATP + L-Glutamine + H2O + Bicarbonate => 2 ADP + Carbamoyl phosphate + L-Glutamate + 2 H+ + Phosphate  (cytosol)
   Genes: k141_34_88 or k141_34_89 or k141_34_90 or (k141_34_89 and k141_34_90)

18. Succinate-semialdehyde dehydrogenase (NAD) (SSALx), EC 1.2.1.16, 1.2.1.24
   H2O + NAD+ + Succinic semialdehyde => 2 H+ + NADH + Succinate  (cytosol)
   Genes: k141_38_43

19. Succinate-semialdehyde dehydrogenase (NADP) (SSALy), EC 1.2.1.16, 1.2.1.79
   H2O + NADP+ + Succinic semialdehyde => 2 H+ + NADPH + Succinate  (cytosol)
   Genes: k141_38_43

20. Argininosuccinate lyase (ARGSL), EC 4.3.2.1
   N(omega)-(L-Arginino)succinate <=> L-Arginine + Fumarate  (cytosol)

21. Arginine racemase (ARGR)
   L-Arginine <=> D-Arginine  (cytosol)
   Genes: k141_27_5

22. L Arginine pyruvate transaminase (ARUH), EC 2.6.1.84
   L-Arginine + Pyruvate <=> 2-Oxoarginine + L-Alanine  (cytosol)
   Genes: k141_34_59

23. L erythro 4 Hydroxyglutamate2 oxoglutarate aminotransferase (EHGLAT), EC 2.6.1.23
   2-Oxoglutarate + L erythro 4 Hydroxyglutamate => 4 Hydroxy 2 oxoglutarate + L-Glutamate  (cytosol)
   Genes: k141_34_59 or k141_38_8

24. L hydroxyproline reductase  NAD (HPROa), EC 1.5.1.12, 1.5.1.2
   L 1 Pyrroline 3 hydroxy 5 carboxylate + 2 H+ + NADH => Trans 4 Hydroxy L proline + NAD+  (cytosol)
   Genes: k141_34_17

25. L hydroxyproline reductase  NADP (HPROb), EC 1.5.1.12, 1.5.1.2
   L 1 Pyrroline 3 hydroxy 5 carboxylate + 2 H+ + NADPH <=> Trans 4 Hydroxy L proline + NADP+  (cytosol)
   Genes: k141_34_17

26. Trans-4-Hydroxy-L-proline:NAD+ 5-oxidoreductase Arginine and proline metabolism EC:1.5.1.2 (HPROx), EC 1.5.1.12
   Trans 4 Hydroxy L proline + NAD+ <=> L 1 Pyrroline 3 hydroxy 5 carboxylate + 2 H+ + NADH  (cytosol)
   Genes: k141_34_17

27. PY5CDHE
   L 1 Pyrroline 3 hydroxy 5 carboxylate + 2 H2O + NADP+ => L erythro 4 Hydroxyglutamate + H+ + NADPH  (cytosol)

Genes: k141_27_24, k141_27_5, k141_34_59, k141_34_88, k141_34_89, k141_34_90, k141_38_8, k141_34_16, k141_34_15, k141_34_17, k141_14_4, k141_14_41, k141_38_43